Organism: Homo sapiens
Category: Metabolic

## Description
A triglyceride (TG, triacylglycerol, TAG, or triacylglyceride) is an ester derived from glycerol and three fatty acids. Triglycerides are the main constituents of body fat in humans and other animals, as well as vegetable fat. They are also present in the blood to enable the bidirectional transference of adipose fat and blood glucose from the liver, and are a major component of human skin oils. (Wikipedia) De novo biosynthesis of triglycerides is also known as the phosphatidic acid pathway, and it is mainly associated with the liver and adipose tissue. All membrane-localized enzymes are coloured dark green in the image. First, dihydroxyacetone phosphate (or glycerone phosphate) from glycolysis is used by the cytosolic enzyme glycerol-3-phosphate dehydrogenase [NAD(+)] to synthesize sn-glycerol 3-phosphate. Second, the mitochondrial outer membrane enzyme glycerol-3-phosphate acyltransferase esterifies an acyl-group to the sn-1 position of sn-glycerol 3-phosphate to form 1-acyl-sn-glycerol 3-phosphate (lysophosphatidic acid or LPA). The next three steps are localized to the endoplasmic reticulum membrane. The enzyme 1-acyl-sn-glycerol-3-phosphate acyltransferase converts LPA into phosphatidic acid (1,2-diacyl-sn-glycerol 3-phosphate) by esterifying an acyl-group to the sn-2 position of the glycerol backbone. Next, magnesium-dependent phosphatidate phosphatase catalyzes the conversion of phosphatidic acid into diacylglycerol. Last, the enzyme diacylglycerol O-acyltransferase synthesizes triacylglycerol from diacylglycerol and a fatty acyl-CoA.

## Reactions
1. NADH + Dihydroxyacetone phosphate + Hydrogen Ion => NAD + Glycerol 3-phosphate; enzyme: Glycerol-3-phosphate dehydrogenase [NAD(+)], cytoplasmic (GPD1)
2. Docosanoyl-CoA + Glycerol 3-phosphate => Coenzyme A + LPA(22:0/0:0); enzyme: Glycerol-3-phosphate acyltransferase 1, mitochondrial (GPAM)
3. Isononadecanoyl-CoA + LPA(22:0/0:0) => Coenzyme A + PA(22:0/i-19:0); enzyme: 1-acyl-sn-glycerol-3-phosphate acyltransferase alpha (AGPAT1)
4. Water + PA(22:0/i-19:0) => DG(22:0/i-19:0/0:0) + Phosphate; enzyme: Phosphatidate phosphatase LPIN1 (LPIN1)
5. Palmityl-CoA + DG(22:0/i-19:0/0:0) => Coenzyme A + TG(22:0/i-19:0/16:0); enzyme: Diacylglycerol O-acyltransferase 1 (DGAT1)

## Linked pathways
Glycolysis via Dihydroxyacetone phosphate

## Proteins
Glycerol-3-phosphate acyltransferase 1, mitochondrial (GPAM, Q9HCL2); Glycerol-3-phosphate dehydrogenase [NAD(+)], cytoplasmic (GPD1, P21695); 1-acyl-sn-glycerol-3-phosphate acyltransferase alpha (AGPAT1, Q99943); Diacylglycerol O-acyltransferase 1 (DGAT1, O75907); Phosphatidate phosphatase LPIN1 (LPIN1, Q14693)

## Metabolites
Coenzyme A; DG(22:0/i-19:0/0:0); Dihydroxyacetone phosphate; Docosanoyl-CoA; Glycerol 3-phosphate; Hydrogen Ion; Isononadecanoyl-CoA; LPA(22:0/0:0); NAD; NADH; PA(22:0/i-19:0); Palmityl-CoA; Phosphate; TG(22:0/i-19:0/16:0); Water

## References
PMID 18238778, PMID 21873652, PMID 16214399, PMID 8944226, PMID 24549054, PMID 7772607, PMID 14702039, PMID 17974005

Pathway: De Novo Triacylglycerol Biosynthesis TG(22:0/i-19:0/16:0) (SMP0036687, PW037589)